GEM_coregenes_L_fermentum__in_MRS (Wannesvb/2025_GEMS_syncom_vagina): Glycine and Serine Metabolism
Organism: an organism or community that the file does not name
5 reactions and 4 genes.
The model file names no subsystems; reactions are grouped by the subsystem or pathway that their identifiers have in BiGG, VMH, KEGG or MetaCyc, so a group may be only a fragment of its pathway.

- L-Serine + 5,6,7,8-Tetrahydrofolate <-> Glycine + H2O + 5,10-Methylenetetrahydrofolate in the cytosol. Glycine hydroxymethyltransferase, reversible (EC 2.1.2.1), encoded by GCF_001039735_1_LFE2_protein_faa_WP_003685860_1.
- Acetyl-CoA + Glycine <-> L-2-Amino-3-oxobutanoate + Coenzyme A in the cytosol. Glycine C-acetyltransferase (EC 2.3.1.29, 2.3.1.37), no gene assigned.
- ATP + (R)-Glycerate -> D-Glycerate 2-phosphate + ADP + H+ in the cytosol. Glycerate kinase (EC 2.7.1.165, 2.7.1.31), encoded by GCF_002794275_1_ASM279427v1_protein_faa_WP_100191454_1.
- 3-Phospho-D-glycerate + Nicotinamide adenine dinucleotide -> 3-Phosphohydroxypyruvate + H+ + Nicotinamide adenine dinucleotide - reduced in the cytosol. Phosphoglycerate dehydrogenase (EC 1.1.1.95), encoded by GCF_030971365_1_ASM3097136v1_protein_faa_WP_127429256_1 or GCF_900163585_1_LFS6_protein_faa_WP_057195256_1.
- (S)-2-Hydroxyglutarate + O2 -> 2-Oxoglutarate + Hydrogen peroxide in the cytosol. S-2-hydroxyglutarate oxidase, no gene assigned.

Genes: GCF_001039735_1_LFE2_protein_faa_WP_003685860_1, GCF_002794275_1_ASM279427v1_protein_faa_WP_100191454_1, GCF_030971365_1_ASM3097136v1_protein_faa_WP_127429256_1, GCF_900163585_1_LFS6_protein_faa_WP_057195256_1